One subsystem of ecModel_batch (Yeast-Species-GEMs, ec_yHMPu5000034710_Kluyveromyces_dobzhanskii_GEM), a genome-scale metabolic model of an organism that the file does not name: 24 reactions and 16 genes.

- D-glucitol + NAD -> D-fructose + H+ + NADH in the cytoplasm. D-sorbitol dehydrogenase (D-fructose producing) (EC 1.1.1.14), encoded by SOR2 [YDL246C] or SOR1 [A0A0A8L3Y1_9SACH].
- ATP + D-fructose + 4.9781e-06 prot_A0A0A8L6Q3 -> ADP + D-fructose 6-phosphate + H+ in the cytoplasm. hexokinase (D-fructose:ATP) (No1), encoded by HXK2 [A0A0A8L6Q3_9SACH].
- ATP + D-fructose 6-phosphate -> ADP + beta-D-fructose 2,6-bisphosphate + H+ in the cytoplasm. 6-phosphofructo-2-kinase (EC 2.7.1.105), encoded by PFK26 [A0A0A8LB88_9SACH] or PFK27 [A0A0A8L689_9SACH].
- beta-D-fructose 2,6-bisphosphate + H2O -> D-fructose 6-phosphate + phosphate in the cytoplasm. fructose-2,6-bisphosphate 2-phosphatase (EC 3.1.3.46), encoded by YLR345W [A0A0A8L0B2_9SACH] or FBP26 [A0A0A8L2N9_9SACH].
- ATP + D-fructose 6-phosphate + 7.7809e-07 prot_A0A0A8LB58 -> ADP + D-fructose 1,6-bisphosphate + H+ in the cytoplasm. phosphofructokinase (No1), encoded by PFK1 [A0A0A8LB58_9SACH].
- D-fructose 1,6-bisphosphate + H2O -> D-fructose 6-phosphate + phosphate in the cytoplasm. fructose-bisphosphatase (EC 3.1.3.11), encoded by FBP1 [A0A0A8L508_9SACH].
- D-fructose 6-phosphate + 1.9701e-06 prot_A0A0A8L6Y3 -> D-mannose 6-phosphate in the cytoplasm. mannose-6-phosphate isomerase (reversible) (No1), encoded by PMI40 [A0A0A8L6Y3_9SACH].
- D-mannose 6-phosphate + 1.3889e-05 prot_A0A0A8L6Y3 -> D-fructose 6-phosphate in the cytoplasm. mannose-6-phosphate isomerase (No1), encoded by PMI40 [A0A0A8L6Y3_9SACH].
- D-mannose 6-phosphate + 2.775e-05 prot_A0A0A8L3R8 -> D-mannose 1-phosphate in the cytoplasm. phosphomannomutase (reversible) (No1), encoded by SEC53 [A0A0A8L3R8_9SACH].
- D-mannose 1-phosphate + GTP + H+ -> diphosphate + GDP-alpha-D-mannose in the cytoplasm. mannose-1-phosphate guanylyltransferase (EC 2.7.7.13), encoded by PSA1 [A0A0A8L822_9SACH].
- D-mannose 1-phosphate + 6.3131e-05 prot_A0A0A8L3R8 -> D-mannose 6-phosphate in the cytoplasm. phosphomannomutase (No1), encoded by SEC53 [A0A0A8L3R8_9SACH].
- D-fructose 1,6-bisphosphate + 4.3066e-06 prot_A0A0A8L633 -> dihydroxyacetone phosphate + glyceraldehyde 3-phosphate in the cytoplasm. fructose-bisphosphate aldolase (No1), encoded by FBA1 [A0A0A8L633_9SACH].
- dihydroxyacetone phosphate + 5.5556e-07 prot_A0A0A8LD68 -> glyceraldehyde 3-phosphate in the cytoplasm. triose-phosphate isomerase (No1), encoded by TPI1 [A0A0A8LD68_9SACH].
- dihydroxyacetone phosphate + glyceraldehyde 3-phosphate + 0.13889 prot_A0A0A8L633 -> D-fructose 1,6-bisphosphate in the cytoplasm. fructose-bisphosphate aldolase (reversible) (No1), encoded by FBA1 [A0A0A8L633_9SACH].
- glyceraldehyde 3-phosphate + 1.6633e-08 prot_A0A0A8LD68 -> dihydroxyacetone phosphate in the cytoplasm. triose-phosphate isomerase (reversible) (No1), encoded by TPI1 [A0A0A8LD68_9SACH].
- D-glyceraldehyde + dihydroxyacetone phosphate + 0.13889 prot_A0A0A8L633 -> D-fructose 1-phosphate in the cytoplasm. D-fructose 1-phosphate D-glyceraldehyde-3-phosphate-lyase (reversible) (No1), encoded by FBA1 [A0A0A8L633_9SACH].
- D-fructose 1-phosphate + 4.5687e-05 prot_A0A0A8L633 -> D-glyceraldehyde + dihydroxyacetone phosphate in the cytoplasm. D-fructose 1-phosphate D-glyceraldehyde-3-phosphate-lyase (No1), encoded by FBA1 [A0A0A8L633_9SACH].
- D-erythrose 4-phosphate + dihydroxyacetone phosphate + 0.13889 prot_A0A0A8L633 -> sedoheptulose 1,7-bisphosphate in the cytoplasm. sedoheptulose 1,7-bisphosphate D-glyceraldehyde-3-phosphate-lyase (reversible) (No1), encoded by FBA1 [A0A0A8L633_9SACH].
- sedoheptulose 1,7-bisphosphate + 0.092593 prot_A0A0A8L633 -> D-erythrose 4-phosphate + dihydroxyacetone phosphate in the cytoplasm. sedoheptulose 1,7-bisphosphate D-glyceraldehyde-3-phosphate-lyase (No1), encoded by FBA1 [A0A0A8L633_9SACH].
- ATP + glycerone -> ADP + dihydroxyacetone phosphate + H+ in the cytoplasm. dihydroxyacetone kinase (EC 2.7.1.28, 2.7.1.29), encoded by DAK2 [A0A0A8L1Z9_9SACH] or DAK1 [YML070W].
- L-glucitol + NAD -> H+ + L-sorbose + NADH in the cytoplasm. L-sorbitol dehydrogenase (L-sorbose-producing) (EC 1.1.1.14), encoded by SOR1 [A0A0A8L3Y1_9SACH].
- ATP + D-glucose + 4.9781e-06 prot_A0A0A8L6Q3 -> ADP + D-glucose 6-phosphate + H+ in the cytoplasm. hexokinase (D-glucose:ATP) (No1), no gene assigned.
- ATP + D-mannose + 4.9781e-06 prot_A0A0A8L6Q3 -> ADP + D-mannose 6-phosphate + H+ in the cytoplasm. hexokinase (D-mannose:ATP) (No1), encoded by HXK2 [A0A0A8L6Q3_9SACH].
- ATP + sedoheptulose 7-phosphate + 7.7809e-07 prot_A0A0A8LB58 -> ADP + H+ + sedoheptulose 1,7-bisphosphate in the cytoplasm. phosphofructokinase (s7p) (No1), encoded by PFK1 [A0A0A8LB58_9SACH].

Genes: PFK26, PFK27, SOR2, SOR1, DAK2, DAK1, YLR345W, FBP26, FBP1, PSA1, FBA1, HXK2, PMI40, PFK1, SEC53, TPI1

Subsystem: Fructose and mannose metabolism